fatty acid beta-oxidation II (peroxisome) in Thaumasiovibrio subtropicus
Subsystem of 1891207.3 (emmamglass/ProbioticsAndWomensHealth), a genome-scale metabolic model of Thaumasiovibrio subtropicus. It holds 3 reactions and 4 genes.
The model file names no subsystems; reactions are grouped by the subsystem or pathway that their identifiers have in BiGG, VMH, KEGG or MetaCyc, so a group may be only a fragment of its pathway.
Identifiers like pgb:H744_2c0975 are KEGG genes, often of other species, which seem to stand in for this genome's matching genes.

reaction | equation | compartment | EC | gene rule | PMID
Acyl-Coa Oxidase | Myristoyl-CoA + O2 → H2O2 + (2E)-Tetradecenoyl-CoA | cytosol | 1.3.3.6 | pgb:H744_2c0975 or gho:AL542_14875 | -
Acyl-Coa Oxidase | Palmitoyl-CoA + O2 → (2E)-Hexadecenoyl-CoA + H2O2 | cytosol | 1.3.3.6 | pgb:H744_2c0975 or gho:AL542_14875 | -
Acyl-Coa Oxidase | Hexanoyl-CoA + O2 → (2E)-Hexenoyl-CoA + H2O2 | cytosol | 1.3.3.6 | pgb:H744_2c0975 or ctc:CTC_01387 or gho:AL542_14875 or bmb:BruAb1_1314 | -